A KEGG organism pathway
Organism: Halomonas sp. A3H3 (Prokaryotes > Bacteria > other Gammaproteobacteria > Halomonas)
The steps and any description are KEGG's general ones. This genome's genes are matched to them by orthology.
Only part of this genome's gene assignments is listed here.

[Reaction sequence 1]
1) L-Arginine => Agmatine. L-Arginine <=> Agmatine + CO2 (R00566, EC 4.1.1.19). Catalysed by arginine decarboxylase: speA (HALA3H3_580031).
2) Agmatine => Putrescine. Agmatine + H2O <=> Putrescine + Urea (R01157, EC 3.5.3.11). Catalysed by agmatinase: speB (HALA3H3_470093).
3) New starting compound: S-Adenosyl-L-methionine => S-Adenosylmethioninamine. S-Adenosyl-L-methionine + H+ <=> S-Adenosylmethioninamine + CO2 (R00178, EC 4.1.1.50). Catalysed by S-adenosylmethionine decarboxylase: speD (HALA3H3_680001).
4) S-Adenosylmethioninamine + Putrescine => Spermidine. S-Adenosylmethioninamine + Putrescine <=> 5'-Methylthioadenosine + Spermidine (R01920, EC 2.5.1.16). Catalysed by spermidine synthase: speE (HALA3H3_410035).

[Reaction sequence 2]
1) L-Glutamate => L-Glutamyl 5-phosphate. ATP + L-Glutamate <=> ADP + L-Glutamyl 5-phosphate (R00239, EC 2.7.2.11). Catalysed by glutamate 5-kinase: proB (HALA3H3_320027).
2) L-Glutamyl 5-phosphate => L-Glutamate 5-semialdehyde. L-Glutamate 5-semialdehyde + Orthophosphate + NADP+ <=> L-Glutamyl 5-phosphate + NADPH + H+ (R03313, EC 1.2.1.41). Catalysed by glutamate-5-semialdehyde dehydrogenase: proA (HALA3H3_830018).
3) L-Glutamate 5-semialdehyde <=> (S)-1-Pyrroline-5-carboxylate. L-Glutamate 5-semialdehyde <=> (S)-1-Pyrroline-5-carboxylate + H2O (R03314). Non-enzymatic.
4) (S)-1-Pyrroline-5-carboxylate <=> L-Proline. L-Proline + NADP+ <=> (S)-1-Pyrroline-5-carboxylate + NADPH + H+ (R01251, EC 1.5.1.2). Catalysed by pyrroline-5-carboxylate reductase: proC (HALA3H3_300005).

[Reaction sequence 3 (genes listed for only part of it)]
1) L-Arginine => N2-Succinyl-L-arginine. Succinyl-CoA + L-Arginine <=> CoA + N2-Succinyl-L-arginine (R00832, EC 2.3.1.109). Catalysed by arginine N-succinyltransferase: astA (HALA3H3_700051).
2) N2-Succinyl-L-arginine => N2-Succinyl-L-ornithine. N2-Succinyl-L-arginine + 2 H2O <=> N2-Succinyl-L-ornithine + CO2 + 2 Ammonia (R04189, EC 3.5.3.23). Catalysed by succinylarginine dihydrolase: astB (HALA3H3_700053).
3) N2-Succinyl-L-ornithine => N-Succinyl-L-glutamate 5-semialdehyde. Reaction R04217.
4) N-Succinyl-L-glutamate 5-semialdehyde => N-Succinyl-L-glutamate. N-Succinyl-L-glutamate 5-semialdehyde + NAD+ + H2O <=> N-Succinyl-L-glutamate + NADH + H+ (R05049, EC 1.2.1.71). Catalysed by succinylglutamic semialdehyde dehydrogenase: astD (HALA3H3_700052).
5) N-Succinyl-L-glutamate => L-Glutamate. N-Succinyl-L-glutamate + H2O <=> L-Glutamate + Succinate (R00411, EC 3.5.1.96). Catalysed by succinylglutamate desuccinylase: astE (HALA3H3_750005).

[Further reactions]
* gamma-Glutamyl-gamma-aminobutyraldehyde => 4-(L-gamma-Glutamylamino)butanoate. gamma-Glutamyl-gamma-aminobutyraldehyde + NAD+ + H2O <=> 4-(L-gamma-Glutamylamino)butanoate + NADH + H+ (R07417, EC 1.2.1.99). Catalysed by 4-(gamma-glutamylamino)butanal dehydrogenase: puuC (HALA3H3_430024), puuC (HALA3H3_490023).
* gamma-Glutamyl-gamma-aminobutyraldehyde => 4-(L-gamma-Glutamylamino)butanoate. gamma-Glutamyl-gamma-aminobutyraldehyde + NADP+ + H2O <=> 4-(L-gamma-Glutamylamino)butanoate + NADPH + H+ (R07418, EC 1.2.1.99). Catalysed by 4-(gamma-glutamylamino)butanal dehydrogenase: puuC.
* (S)-1-Pyrroline-5-carboxylate <=> L-Proline. L-Proline + NAD+ <=> (S)-1-Pyrroline-5-carboxylate + NADH + H+ (R01248, EC 1.5.1.2). Catalysed by pyrroline-5-carboxylate reductase: proC.
* 4-Guanidinobutanoate <=> 4-Aminobutanoate. 4-Guanidinobutanoate + H2O <=> 4-Aminobutanoate + Urea (R01990, EC 3.5.3.7). Catalysed by guanidinobutyrase: AGMAT (HALA3H3_510085).
* L-Arginine => 5-Guanidino-2-oxopentanoate. L-Arginine + Pyruvate <=> 5-Guanidino-2-oxopentanoate + L-Alanine (R08197, EC 2.6.1.84). Catalysed by arginine:pyruvate transaminase: aruH (HALA3H3_30271).
* Agmatine => N-Carbamoylputrescine. Agmatine + H2O <=> N-Carbamoylputrescine + Ammonia (R01416, EC 3.5.3.12). Catalysed by agmatine deiminase: aguA (HALA3H3_490027).
* N-Carbamoylputrescine => Putrescine. N-Carbamoylputrescine + H2O <=> Putrescine + CO2 + Ammonia (R01152, EC 3.5.1.53). Catalysed by N-carbamoylputrescine amidase: CPA (HALA3H3_950039).
* Putrescine => N-Acetylputrescine. Acetyl-CoA + Putrescine <=> CoA + N-Acetylputrescine (R01154, EC 2.3.1.57). Catalysed by diamine N-acetyltransferase: speG (HALA3H3_50026).
* Creatinine => N-Methylhydantoin. Creatinine + H2O <=> N-Methylhydantoin + Ammonia (R02922, EC 3.5.4.21). Catalysed by cytosine/creatinine deaminase: codA (HALA3H3_490124).
* L-1-Pyrroline-3-hydroxy-5-carboxylate => Hydroxyproline. Hydroxyproline + NAD+ <=> L-1-Pyrroline-3-hydroxy-5-carboxylate + NADH + H+ (R03291, EC 1.5.1.2). Catalysed by pyrroline-5-carboxylate reductase: proC.
* L-1-Pyrroline-3-hydroxy-5-carboxylate => Hydroxyproline. Hydroxyproline + NADP+ <=> L-1-Pyrroline-3-hydroxy-5-carboxylate + NADPH + H+ (R03293, EC 1.5.1.2). Catalysed by pyrroline-5-carboxylate reductase: proC.
* L-erythro-4-Hydroxyglutamate => (4R)-4-Hydroxy-2-oxoglutarate. L-erythro-4-Hydroxyglutamate + 2-Oxoglutarate <=> (4R)-4-Hydroxy-2-oxoglutarate + L-Glutamate (R05052, EC 2.6.1.1). Catalysed by aspartate aminotransferase: phhC (HALA3H3_830107).
* Peptide => L-Proline. Peptide + H2O <=> L-Proline + Peptide (R00135, EC 3.4.11.5). Catalysed by proline iminopeptidase: pip (HALA3H3_120017).

Name of this pathway: Arginine and proline metabolism - Halomonas sp. A3H3
KEGG pathway haah00330
Class: Metabolism > Amino acid metabolism

[Modules complete in this genome]
* Polyamine biosynthesis, arginine => agmatine => putrescine => spermidine (M00133)
* Proline biosynthesis, glutamate => proline (M00015)
